SRR9205971.asm1 (Gibbons-Lab/2021_microbiome_course_data): Transport, extracellular
Organism: an organism or community that the file does not name
32 reactions and 20 genes.
The model file names no subsystems; reactions are grouped by the subsystem or pathway that their identifiers have in BiGG, VMH, KEGG or MetaCyc, so a group may be only a fragment of its pathway.

reaction | equation | compartment | EC | gene rule | PMID
ACALDt: Acetaldehyde reversible transport | Acetaldehyde [extracellular space] <=> Acetaldehyde [cytosol] | several | - | none (spontaneous) | -
ACGLUtd: Transport of N-Acetyl-L-Glutamate, Diffusion | N-Acetyl-L-glutamate [cytosol] <=> N-Acetyl-L-glutamate [extracellular space] | several | - | - | -
ACMANApts: N-acetyl-D-mannosamine transport via PTS | N-Acetyl-D-mannosamine [extracellular space] + Phosphoenolpyruvate [cytosol] => N-Acetyl-D-mannosamine 6-phosphate [cytosol] + Pyruvate [cytosol] | several | - | k141_69_50 | -
AKGt2r: 2 oxoglutarate reversible transport via symport | 2-Oxoglutarate [extracellular space] + H+ [extracellular space] => 2-Oxoglutarate [cytosol] + H+ [cytosol] | several | - | k141_64_204 | -
ALAt2r: L alanine reversible transport via proton symport | L-Alanine [extracellular space] + H+ [extracellular space] => L-Alanine [cytosol] + H+ [cytosol] | several | - | k141_74_153 | -
ALAt4: Alanine-Sodium symporter | L-Alanine [extracellular space] + Sodium [extracellular space] => L-Alanine [cytosol] + Sodium [cytosol] | several | - | k141_74_153 or k141_74_234 | -
ASNt4: L-asparagine transport in via sodium symport | L-Asparagine [extracellular space] + Sodium [extracellular space] => L-Asparagine [cytosol] + Sodium [cytosol] | several | - | k141_74_234 | -
BZt: Benzoate transport (diffusion) | Benzoate [extracellular space] <=> Benzoate [cytosol] | several | - | none (spontaneous) | -
CAATPS | ATP [cytosol] + 2 Calcium [cytosol] + H2O [cytosol] => ADP [cytosol] + 2 Calcium [extracellular space] + H+ [extracellular space] + Phosphate [cytosol] | several | - | k141_1_181 | -
CO2t: CO2 transporter via diffusion | CO2 [extracellular space] <=> CO2 [cytosol] | several | - | k141_64_77 (can also be spontaneous) | -
ETHAt: Ethanolamine transport via diffusion  extracellular | Ethanolamine [extracellular space] <=> Ethanolamine [cytosol] | several | - | - | -
FE2t: Iron  II  transport | Fe2+ [extracellular space] => Fe2+ [cytosol] | several | - | k141_12_86 or k141_32_142 or k141_40_157 or k141_69_32 | -
FORt: Formate transport via diffusion | Formate [cytosol] => Formate [extracellular space] | several | - | k141_65_64 | -
GCALDt: Glycoaldehydye reversible transport | Glycolaldehyde [extracellular space] <=> Glycolaldehyde [cytosol] | several | - | - | -
GLYALDt: Glyceraldehyde facilitated diffusion | D-Glyceraldehyde [extracellular space] <=> D-Glyceraldehyde [cytosol] | several | - | k141_64_77 | -
GLYCt: Glycerol transport via channel | Glycerol [cytosol] <=> Glycerol [extracellular space] | several | - | k141_64_77 | -
GLYt2r: Glycine reversible transport via proton symport | Glycine [extracellular space] + H+ [extracellular space] => Glycine [cytosol] + H+ [cytosol] | several | - | k141_74_153 | -
GLYt4: Glycine transport via sodium symport | Glycine [extracellular space] + Sodium [extracellular space] => Glycine [cytosol] + Sodium [cytosol] | several | - | k141_74_153 or k141_74_234 | -
GUAt: Guanine transport | Guanine [extracellular space] <=> Guanine [cytosol] | several | - | k141_64_33 | -
H2Ot: H2O transport via diffusion | H2O [extracellular space] <=> H2O [cytosol] | several | - | k141_64_77 (can also be spontaneous) | -
HMR_9638: HMR 9638 | 4-Aminobutanal [cytosol] <=> 4-Aminobutanal [extracellular space] | several | - | - | -
LCTSt: Lactose transport via proton symport | H+ [extracellular space] + Lactose [extracellular space] => H+ [cytosol] + Lactose [cytosol] | several | - | - | -
MANt2: D mannose transport in via proton symport | H+ [extracellular space] + D-Mannose [extracellular space] => H+ [cytosol] + D-Mannose [cytosol] | several | - | k141_39_19 or k141_74_125 | -
NAt3_1: Sodium proton antiporter  HNA is 11 | H+ [extracellular space] + Sodium [cytosol] => H+ [cytosol] + Sodium [extracellular space] | several | - | k141_16_19 or k141_1_110 or k141_1_147 or k141_51_37 | -
NH4t: Ammonia reversible transport | Ammonium [extracellular space] <=> Ammonium [cytosol] | several | - | k141_64_77 | -
NOt: NO transport (diffusion) | Nitric oxide [extracellular space] <=> Nitric oxide [cytosol] | several | - | - | -
OCDCEAt: Octadecenoate  n C181  transport in via uniport | Octadecenoate (n-C18:1) [extracellular space] <=> Octadecenoate (n-C18:1) [cytosol] | several | - | - | -
PHEMEt: Heme transport | Protoheme [extracellular space] <=> Protoheme [cytosol] | several | - | - | -
PIt2r: Phosphate reversible transport via symport | H+ [extracellular space] + Phosphate [extracellular space] => H+ [cytosol] + Phosphate [cytosol] | several | - | k141_74_158 | -
SPMDt3i: Spermidine transport in via proton antiport | H+ [extracellular space] + Spermidine [cytosol] => H+ [cytosol] + Spermidine [extracellular space] | several | - | k141_40_15 | -
THYMt: Thymine reversible transport via facilated diffusion | Thymine [extracellular space] <=> Thymine [cytosol] | several | - | k141_64_33 | -
URAt: Uracil transport via facilated diffusion | Uracil [extracellular space] <=> Uracil [cytosol] | several | - | k141_64_33 | -

Genes: k141_69_50, k141_64_204, k141_74_153, k141_74_234, k141_1_181, k141_64_77, k141_12_86, k141_32_142, k141_40_157, k141_69_32, k141_65_64, k141_64_33, k141_39_19, k141_74_125, k141_16_19, k141_1_110, k141_1_147, k141_51_37, k141_74_158, k141_40_15